Lactobacillus_SEED_model (BioSystemsUM/merlinv4_paper): Exchange and demand reactions
Organism: Lactiplantibacillus plantarum WCFS1
86 reactions.

Boundary reactions, extracellular_0, both ways: H+; L-methionine R-oxide; Pb; Glycine; Salicin; Cd2+; GLUM; D-Fructose; Glycerol-3-phosphate; H2O; L-Glutamate; Na+; Cu2+; L-Arabinose; D-Mannitol; GLCN; NH3; Maltose; Nicotinamide ribonucleotide; Glycerol; L-Methionine; Choline sulfate; Zn2+; Choline; D-Glucose; Sucrose; Dulcose; D-Serine; L-Serine; Xylose; Ferrichrome; D-Methionine; N-Acetyl-D-glucosamine; Butyro-betaine; Ursin; XAN; Allantoin; Riboflavin; Sorbitol; D-Alanine; Galactose; L-Malate; 2-Oxoglutarate; Cytosine; Mg; D-Mannose; Thiamin; L-Lactate; L-Lysine; BET; fe3; Mn2+; Co2+; ARSENOBETAINE; L-Methionine S-oxide; Hg2+; TRHL; D-Ribose; HYXN; crotonobetaine; BIOT; O2; Uracil; L-Glutamine; K+; CELB; L-Inositol; CO2; Heme; L-Phenylalanine; Dephospho-CoA; H2S2O3; Cl-; Gly-Tyr; Gly-Leu; ocdca; Menaquinone 7; L-Isoleucine; Sulfate; Folate; Spermidine; L-Valine; Ca2+.
Boundary reactions, cytosol_0, both ways: 4-5-dihydroxy-2-3-pentanedione; glycogen(n-1); Biomass.